Ascorbate and aldarate metabolism in Shigella flexneri serotype 5b (strain 8401)
Subsystem of Path2Models BMID000000140721, a genome-scale metabolic model of Shigella flexneri serotype 5b (strain 8401). It holds 13 reactions and 27 genes.
The model assigns no subsystems; reactions are grouped by the KEGG pathway of their KEGG reaction, so a group may be only a fragment of its pathway. Arrows are two-way because the pipeline did not curate directions.

- D-xylulose 5-phosphate(2-) <-> L-ribulose 5-phosphate(2-) in the intracellular. L-ribulose-5-phosphate 4-epimerase (EC 5.1.3.4), encoded by SFV_0053 or SFV_3956 or SFV_4354 or MetaCyc_GHZM_53_MONOMER or MetaCyc_GHZM_3952_MONOMER or MetaCyc_GHZM_4350_MONOMER.
- L-xylulose 5-phosphate(2-) <-> L-ribulose 5-phosphate(2-) in the intracellular. L-ribulose-5-phosphate 3-epimerase (EC 5.-.-.-, 5.1.3.1, 5.1.3.22), encoded by SFV_3957 or SFV_4353 or MetaCyc_GHZM_3953_MONOMER or MetaCyc_GHZM_4349_MONOMER.
- H(+) + NADH(2-) + 2,3-diketogulonate <-> 3-dehydro-L-gulonate + NAD(+) in the intracellular. 3-Dehydro-L-gulonate:NAD+ 2-oxidoreductase (EC 1.1.1.130), encoded by SFV_3965.
- H(+) + 3-dehydro-L-gulonate 6-phosphate + ADP <-> ATP + 3-dehydro-L-gulonate in the intracellular. ATP:3-dehydro-L-gulonate 6-phosphotransferase (EC 2.7.1.53), encoded by SFV_3959.
- H(+) + NADPH + 2,3-diketogulonate <-> NADP(+) + 3-dehydro-L-gulonate in the intracellular. 3-Dehydro-L-gulonate:NADP+ 2-oxidoreductase (EC 1.1.1.130), encoded by SFV_3965 or MetaCyc_GHZM_3961_MONOMER.
- ascorbate + Protein N(pi)-phospho-L-histidine <-> Protein histidine + L-ascorbate-6-phosphate in the intracellular. R07671 (EC 2.7.1.69), encoded by SFV_4349 or SFV_4350 or SFV_4351.
- H2O + L-ascorbate-6-phosphate <-> H(+) + 3-dehydro-L-gulonate 6-phosphate in the intracellular. R07677 (EC 3.1.1.-), encoded by SFV_4348 or MetaCyc_GHZM_4344_MONOMER.
- H(+) + 3-dehydro-L-gulonate 6-phosphate <-> L-xylulose 5-phosphate(2-) + CO(2) in the intracellular. 3-dehydro-L-gulonate-6-phosphate carboxy-lyase (EC 4.1.1.85), encoded by SFV_3958 or SFV_4352 or MetaCyc_GHZM_3954_MONOMER or MetaCyc_GHZM_4348_MONOMER.
- pyruvate + 2-hydroxy-3-oxopropanoate <-> 2-dehydro-3-deoxy-D-glucarate(2-) in the intracellular. R03277 (EC 4.1.2.20), encoded by SFV_3166.
- H2O + 2-dehydro-3-deoxy-D-glucarate(2-) <-> D-glucarate in the intracellular. D-glucarate hydro-lyase (EC 4.2.1.40), encoded by SFV_2670.
- H2O + 5-dehydro-4-deoxy-D-glucarate(2-) <-> D-glucarate in the intracellular. D-Glucarate hydro-lyase (EC 4.2.1.40), encoded by SFV_2670 or MetaCyc_GHZM_2665_MONOMER or MetaCyc_GHZM_2666_MONOMER.
- pyruvate + 2-hydroxy-3-oxopropanoate <-> 5-dehydro-4-deoxy-D-glucarate(2-) in the intracellular. 5-Dehydro-4-deoxy-D-glucarate tartronate-semialdehyde-lyase (EC 4.1.2.20), encoded by SFV_3166 or MetaCyc_GHZM_3162_MONOMER.
- H2O + L-galactose 1-phosphate(2-) <-> L-galactopyranose + phosphate in the intracellular. R07674 (EC 3.1.3.-), no gene assigned.